Thiamine metabolism in Helicobacter pylori Hp P 1
Subsystem of AGORA2 Helicobacter pylori Hp P 1, a genome-scale metabolic model of Helicobacter pylori Hp P 1, version 2.01. It holds 7 reactions and 13 genes.
Reactions are grouped by the subsystem they have in other AGORA2 strains.

reaction | equation | compartment | EC | gene rule | PMID
hydroxyethylthiazole kinase | 4-Methyl-5-(2-hydroxyethyl)-thiazole + ATP => 4-Methyl-5-(2-phosphoethyl)-thiazole + ADP + H+ | cytoplasm | 2.7.1.50 | WP_000910654.1 or AYS54_RS05185 | -
thiamine-phosphate diphosphorylase | 2-Methyl-4-amino-5-hydroxymethylpyrimidine diphosphate + 4-Methyl-5-(2-phosphoethyl)-thiazole + H+ => Diphosphate + Thiamin monophosphate | cytoplasm | 2.5.1.3 | AYS54_RS05175 | -
Thiamine-phosphate diphosphorylase | 2-Methyl-4-amino-5-hydroxymethylpyrimidine diphosphate + 4-Methyl-5-[2-(phosphonooxy)ethyl]-1,3-thiazole-2-carboxylate + 2 H+ <=> CO2 + Diphosphate + Thiamin monophosphate | cytoplasm | - | 992072.3.1072_5.peg | -
hydroxymethylpyrimidine kinase (ATP) | 4-Amino-5-hydroxymethyl-2-methylpyrimidine + ATP => 4-Amino-2-methyl-5-phosphomethylpyrimidine + ADP + H+ | cytoplasm | 2.7.1.49 | AYS54_RS05180 | -
phosphomethylpyrimidine kinase | 4-Amino-2-methyl-5-phosphomethylpyrimidine + ATP => 2-Methyl-4-amino-5-hydroxymethylpyrimidine diphosphate + ADP | cytoplasm | 2.7.4.7 | 992072.3.1073_18.peg | -
thiazole phosphate synthesis | ATP + L-cysteine + 1-deoxy-D-xylulose 5-phosphate + L-tyrosine => 4-Hydroxy-benzyl alcohol + 4-Methyl-5-(2-phosphoethyl)-thiazole + L-alanine + AMP + CO2 + H2O + H+ + Diphosphate | cytoplasm | - | (AYS54_RS06170 or AYS54_RS02175 or WP_001201079.1 or AYS54_RS02170) and AYS54_RS05025 and unknown genes | -
Thiamin Pyrophosphokinase (Ec 2.7.6.2) | ATP + Thiamin => AMP + H+ + Thiamine diphosphate | cytoplasm | 2.7.6.2 | AYS54_RS07385 or AYS54_RS07455 | -